Glycerophospholipid metabolism in Catonella morbi ATCC 51271
Subsystem of EMBL GEMs Catonella morbi ATCC 51271, a genome-scale metabolic model of Catonella morbi ATCC 51271. It holds 113 reactions and 15 genes.
The model file names no subsystems; reactions are grouped by the subsystem or pathway that their identifiers have in BiGG, VMH, KEGG or MetaCyc, so a group may be only a fragment of its pathway.

1. Acyl-(acyl carrier protein):phosphate acyltransferase (C12:0) (ACPPAT120)
   Dodecanoyl-ACP (n-C12:0ACP) + H+ + Phosphate -> Acyl carrier protein + Dodecanoly-phosphate (n-C12:0)  (cytosol)
   Genes: WP_023353288.1

2. Acyl-phosphate:glycerol-3-phosphate acyltransferase (C12:0) (APG3PAT120)
   Dodecanoly-phosphate (n-C12:0) + Glycerol 3-phosphate -> 1-dodecanoyl-sn-glycerol 3-phosphate + H+ + Phosphate  (cytosol)
   Genes: WP_023353087.1

3. 1-tetradecanoyl-sn-glycerol 3-phosphate O-acyltransferase (n-C12:0) (AGPAT120), EC 2.3.1.51
   1-dodecanoyl-sn-glycerol 3-phosphate + Dodecanoyl-ACP (n-C12:0ACP) -> Acyl carrier protein + 1,2-didodecanoyl-sn-glycerol 3-phosphate  (cytosol)
   Genes: WP_023354687.1

4. CDP-diacylglycerol synthetase (n-C12:0) (DASYN120), EC 2.7.7.41
   CTP + H+ + 1,2-didodecanoyl-sn-glycerol 3-phosphate -> CDP-1,2-didodecanoylglycerol + Diphosphate  (cytosol)
   Genes: WP_023353025.1 or WP_023353179.1

5. Phosphatidylglycerol synthase (n-C12:0) (PGSA120), EC 2.7.8.5
   CDP-1,2-didodecanoylglycerol + Glycerol 3-phosphate -> CMP + H+ + Phosphatidylglycerophosphate (didodecanoyl, n-C12:0)  (cytosol)
   Genes: WP_023353296.1 or WP_035039200.1

6. Acyl-(acyl carrier protein):phosphate acyltransferase (C14:0) (ACPPAT140)
   H+ + Myristoyl-ACP (n-C14:0ACP) + Phosphate -> Acyl carrier protein + Tetradecanoyl-phosphate (n-C14:0)  (cytosol)
   Genes: WP_023353288.1

7. Acyl-phosphate:glycerol-3-phosphate acyltransferase (C14:0) (APG3PAT140)
   Glycerol 3-phosphate + Tetradecanoyl-phosphate (n-C14:0) -> 1-tetradecanoyl-sn-glycerol 3-phosphate + H+ + Phosphate  (cytosol)
   Genes: WP_023353087.1

8. 1-tetradecanoyl-sn-glycerol 3-phosphate O-acyltransferase (n-C14:0) (AGPAT140), EC 2.3.1.51
   1-tetradecanoyl-sn-glycerol 3-phosphate + Myristoyl-ACP (n-C14:0ACP) -> Acyl carrier protein + 1,2-ditetradecanoyl-sn-glycerol 3-phosphate  (cytosol)
   Genes: WP_023354687.1

9. CDP-diacylglycerol synthetase (n-C14:0) (DASYN140), EC 2.7.7.41
   CTP + H+ + 1,2-ditetradecanoyl-sn-glycerol 3-phosphate -> CDP-1,2-ditetradecanoylglycerol + Diphosphate  (cytosol)
   Genes: WP_023353025.1 or WP_023353179.1

10. Phosphatidylglycerol synthase (n-C14:0) (PGSA140)
   CDP-1,2-ditetradecanoylglycerol + Glycerol 3-phosphate -> CMP + H+ + Phosphatidylglycerophosphate (ditetradecanoyl, n-C14:0)  (cytosol)
   Genes: WP_023353296.1 or WP_035039200.1

11. Acyl-(acyl carrier protein):phosphate acyltransferase (C14:1) (ACPPAT141)
   H+ + Phosphate + Cis-tetradec-7-enoyl-[acyl-carrier protein] (n-C14:1) -> Acyl carrier protein + Tetradecanoyl-phosphate (n-C14:1)  (cytosol)
   Genes: WP_023353288.1

12. Acyl-phosphate:glycerol-3-phosphate acyltransferase (C14:1) (APG3PAT141)
   Glycerol 3-phosphate + Tetradecanoyl-phosphate (n-C14:1) -> 1-tetradec-7-enoyl-sn-glycerol 3-phosphate + H+ + Phosphate  (cytosol)
   Genes: WP_023353087.1

13. 1-tetradec-7-enoyl-sn-glycerol 3-phosphate O-acyltransferase (n-C14:1) (AGPAT141), EC 2.3.1.51
   1-tetradec-7-enoyl-sn-glycerol 3-phosphate + Cis-tetradec-7-enoyl-[acyl-carrier protein] (n-C14:1) -> Acyl carrier protein + 1,2-ditetradec-7-enoyl-sn-glycerol 3-phosphate  (cytosol)

14. CDP-diacylglycerol synthetase (n-C14:1) (DASYN141), EC 2.7.7.41
   CTP + H+ + 1,2-ditetradec-7-enoyl-sn-glycerol 3-phosphate -> CDP-1,2-ditetradec-7-enoylglycerol + Diphosphate  (cytosol)
   Genes: WP_023353179.1

15. Phosphatidylglycerol synthase (n-C14:1) (PGSA141)
   CDP-1,2-ditetradec-7-enoylglycerol + Glycerol 3-phosphate -> CMP + H+ + Phosphatidylglycerophosphate (ditetradec-7-enoyl, n-C14:1)  (cytosol)
   Genes: WP_035039200.1

16. Phosphatidylserine syntase (n-C14:1) (PSSA141)
   CDP-1,2-ditetradec-7-enoylglycerol + L-Serine -> CMP + H+ + Phosphatidylserine (ditetradec-7-enoyl, n-C14:1)  (cytosol)
   Genes: WP_051384200.1

17. Phosphatidylserine decarboxylase (n-C14:1) (PSD141)
   H+ + Phosphatidylserine (ditetradec-7-enoyl, n-C14:1) -> CO2 + Phosphatidylethanolamine (ditetradec-7-enoyl, n-C14:1)  (cytosol)

18. Acyl-(acyl carrier protein):phosphate acyltransferase (C16:0) (ACPPAT160)
   H+ + Palmitoyl-ACP (n-C16:0ACP) + Phosphate -> Acyl carrier protein + Hexadecanoyl-phosphate (n-C16:0)  (cytosol)
   Genes: WP_023353288.1

19. Acyl-phosphate:glycerol-3-phosphate acyltransferase (C16:0) (APG3PAT160)
   Glycerol 3-phosphate + Hexadecanoyl-phosphate (n-C16:0) -> 1-hexadecanoyl-sn-glycerol 3-phosphate + H+ + Phosphate  (cytosol)
   Genes: WP_023353087.1

20. 1-hexadecanoyl-sn-glycerol 3-phosphate O-acyltransferase (n-C16:0) (AGPAT160), EC 2.3.1.51
   1-hexadecanoyl-sn-glycerol 3-phosphate + Palmitoyl-ACP (n-C16:0ACP) -> Acyl carrier protein + 1,2-dihexadecanoyl-sn-glycerol 3-phosphate  (cytosol)
   Genes: WP_023354687.1

21. CDP-diacylglycerol synthetase (n-C16:0) (DASYN160), EC 2.7.7.41
   CTP + H+ + 1,2-dihexadecanoyl-sn-glycerol 3-phosphate -> CDP-1,2-dihexadecanoylglycerol + Diphosphate  (cytosol)
   Genes: WP_023353025.1 or WP_023353179.1

22. Phosphatidylglycerol synthase (n-C16:0) (PGSA160), EC 2.7.8.5
   CDP-1,2-dihexadecanoylglycerol + Glycerol 3-phosphate -> CMP + H+ + Phosphatidylglycerophosphate (dihexadecanoyl, n-C16:0)  (cytosol)
   Genes: WP_023353296.1 or WP_035039200.1

23. Phosphatidylserine syntase (n-C16:0) (PSSA160), EC 2.7.8.8
   CDP-1,2-dihexadecanoylglycerol + L-Serine -> CMP + H+ + Phosphatidylserine (dihexadecanoyl, n-C16:0)  (cytosol)
   Genes: WP_051384200.1

24. Phosphatidylserine decarboxylase (n-C16:0) (PSD160), EC 4.1.1.65
   H+ + Phosphatidylserine (dihexadecanoyl, n-C16:0) -> CO2 + Phosphatidylethanolamine (dihexadecanoyl, n-C16:0)  (cytosol)
   Genes: WP_035041061.1

25. Acyl-(acyl carrier protein):phosphate acyltransferase (C16:1) (ACPPAT161)
   H+ + Cis-hexadec-9-enoyl-[acyl-carrier protein] (n-C16:1) + Phosphate -> Acyl carrier protein + Hexadecanoyl-phosphate (n-C16:1)  (cytosol)
   Genes: WP_023353288.1

26. Acyl-phosphate:glycerol-3-phosphate acyltransferase (C16:1) (APG3PAT161)
   Glycerol 3-phosphate + Hexadecanoyl-phosphate (n-C16:1) -> 1-hexadec-9-enoyl-sn-glycerol 3-phosphate + H+ + Phosphate  (cytosol)
   Genes: WP_023353087.1

27. 1-hexadec-7-enoyl-sn-glycerol 3-phosphate O-acyltransferase (n-C16:1) (AGPAT161), EC 2.3.1.51
   1-hexadec-9-enoyl-sn-glycerol 3-phosphate + Cis-hexadec-9-enoyl-[acyl-carrier protein] (n-C16:1) -> Acyl carrier protein + 1,2-dihexadec-9-enoyl-sn-glycerol 3-phosphate  (cytosol)
   Genes: WP_023354687.1

28. CDP-diacylglycerol synthetase (n-C16:1) (DASYN161), EC 2.7.7.41
   CTP + H+ + 1,2-dihexadec-9-enoyl-sn-glycerol 3-phosphate -> CDP-1,2-dihexadec-9-enoylglycerol + Diphosphate  (cytosol)
   Genes: WP_023353025.1 or WP_023353179.1

29. Phosphatidylglycerol synthase (n-C16:1) (PGSA161), EC 2.7.8.5
   CDP-1,2-dihexadec-9-enoylglycerol + Glycerol 3-phosphate -> CMP + H+ + Phosphatidylglycerophosphate (dihexadec-9-enoyl, n-C16:1)  (cytosol)
   Genes: WP_023353296.1 or WP_035039200.1

30. Phosphatidylserine syntase (n-C16:1) (PSSA161), EC 2.7.8.8
   CDP-1,2-dihexadec-9-enoylglycerol + L-Serine -> CMP + H+ + Phosphatidylserine (dihexadec-9-enoyl, n-C16:1)  (cytosol)
   Genes: WP_051384200.1

31. Phosphatidylserine decarboxylase (n-C16:1) (PSD161), EC 4.1.1.65
   H+ + Phosphatidylserine (dihexadec-9-enoyl, n-C16:1) -> CO2 + Phosphatidylethanolamine (dihexadec-9enoyl, n-C16:1)  (cytosol)
   Genes: WP_035041061.1

32. Acyl-(acyl carrier protein):phosphate acyltransferase (C18:0) (ACPPAT180)
   H+ + Octadecanoyl-ACP (n-C18:0ACP) + Phosphate -> Acyl carrier protein + Octadecanoyl-phosphate (n-C18:0)  (cytosol)
   Genes: WP_023353288.1

33. Acyl-phosphate:glycerol-3-phosphate acyltransferase (C18:0) (APG3PAT180)
   Glycerol 3-phosphate + Octadecanoyl-phosphate (n-C18:0) -> 1-octadecanoyl-sn-glycerol 3-phosphate + H+ + Phosphate  (cytosol)
   Genes: WP_023353087.1

34. 1-octadecanoyl-sn-glycerol 3-phosphate O-acyltransferase (n-C18:0) (AGPAT180), EC 2.3.1.51
   1-octadecanoyl-sn-glycerol 3-phosphate + Octadecanoyl-ACP (n-C18:0ACP) -> Acyl carrier protein + 1,2-dioctadecanoyl-sn-glycerol 3-phosphate  (cytosol)
   Genes: WP_023354687.1

35. CDP-diacylglycerol synthetase (n-C18:0) (DASYN180), EC 2.7.7.41
   CTP + H+ + 1,2-dioctadecanoyl-sn-glycerol 3-phosphate -> CDP-1,2-dioctadecanoylglycerol + Diphosphate  (cytosol)
   Genes: WP_023353025.1 or WP_023353179.1

36. Phosphatidylglycerol synthase (n-C18:0) (PGSA180), EC 2.7.8.5
   CDP-1,2-dioctadecanoylglycerol + Glycerol 3-phosphate -> CMP + H+ + Phosphatidylglycerophosphate (dioctadecanoyl, n-C18:0)  (cytosol)
   Genes: WP_023353296.1 or WP_035039200.1

37. Phosphatidylserine syntase (n-C18:0) (PSSA180), EC 2.7.8.8
   CDP-1,2-dioctadecanoylglycerol + L-Serine -> CMP + H+ + Phosphatidylserine (dioctadecanoyl, n-C18:0)  (cytosol)
   Genes: WP_051384200.1

38. Phosphatidylserine decarboxylase (n-C18:0) (PSD180), EC 4.1.1.65
   H+ + Phosphatidylserine (dioctadecanoyl, n-C18:0) -> CO2 + Phosphatidylethanolamine (dioctadecanoyl, n-C18:0)  (cytosol)
   Genes: WP_035041061.1

39. Acyl-(acyl carrier protein):phosphate acyltransferase (C18:1) (ACPPAT181)
   H+ + Cis-octadec-11-enoyl-[acyl-carrier protein] (n-C18:1) + Phosphate -> Acyl carrier protein + Octadecanoyl-phosphate (n-C18:1)  (cytosol)
   Genes: WP_023353288.1

40. Acyl-phosphate:glycerol-3-phosphate acyltransferase (C18:1) (APG3PAT181)
   Glycerol 3-phosphate + Octadecanoyl-phosphate (n-C18:1) -> 1-octadec-11-enoyl-sn-glycerol 3-phosphate + H+ + Phosphate  (cytosol)
   Genes: WP_023353087.1

41. 1-octadec-7-enoyl-sn-glycerol 3-phosphate O-acyltransferase (n-C18:1) (AGPAT181), EC 2.3.1.51
   1-octadec-11-enoyl-sn-glycerol 3-phosphate + Cis-octadec-11-enoyl-[acyl-carrier protein] (n-C18:1) -> Acyl carrier protein + 1,2-dioctadec-11-enoyl-sn-glycerol 3-phosphate  (cytosol)
   Genes: WP_023354687.1

42. CDP-diacylglycerol synthetase (n-C18:1) (DASYN181), EC 2.7.7.41
   CTP + H+ + 1,2-dioctadec-11-enoyl-sn-glycerol 3-phosphate -> CDP-1,2-dioctadec-11-enoylglycerol + Diphosphate  (cytosol)
   Genes: WP_023353025.1 or WP_023353179.1

43. Phosphatidylglycerol synthase (n-C18:1) (PGSA181), EC 2.7.8.5
   CDP-1,2-dioctadec-11-enoylglycerol + Glycerol 3-phosphate -> CMP + H+ + Phosphatidylglycerophosphate (dioctadec-11-enoyl, n-C18:1)  (cytosol)
   Genes: WP_023353296.1 or WP_035039200.1

44. Phosphatidylserine syntase (n-C18:1) (PSSA181), EC 2.7.8.8
   CDP-1,2-dioctadec-11-enoylglycerol + L-Serine -> CMP + H+ + Phosphatidylserine (dioctadec-11-enoyl, n-C18:1)  (cytosol)
   Genes: WP_051384200.1

45. Phosphatidylserine decarboxylase (n-C18:1) (PSD181), EC 4.1.1.65
   H+ + Phosphatidylserine (dioctadec-11-enoyl, n-C18:1) -> CO2 + Phosphatidylethanolamine (dioctadec-11-enoyl, n-C18:1)  (cytosol)
   Genes: WP_035041061.1

46. Aldose reductase (acetol) (ALR4x)
   Acetol + H+ + NADH -> (R)-Propane-1,2-diol + NAD+  (cytosol)
   Genes: WP_023353737.1

47. Diacylglycerol kinase (n-C16:0) (DAGK160), EC 2.7.1.107
   1,2-Diacyl-sn-glycerol (dihexadecanoyl, n-C16:0) + ATP -> ADP + H+ + 1,2-dihexadecanoyl-sn-glycerol 3-phosphate  (cytosol)

48. Diacylglycerol kinase (n-C18:0) (DAGK180)
   1,2-Diacyl-sn-glycerol (dioctadecanoyl, n-C18:0) + ATP -> ADP + H+ + 1,2-dioctadecanoyl-sn-glycerol 3-phosphate  (cytosol)

49. Lysophospholipase L2 (2-acylglycerophosphotidate, n-C12:0) (LPLIPAL2A120), EC 3.1.1.5
   2-dodecanoyl-sn-glycerol 3-phosphate + H2O -> Dodecanoate (n-C12:0) + Glycerol 3-phosphate + 2 H+  (cytosol)

50. 2-acyl-glycerophospho-ethanolamine acyltransferase (n-C12:0) (2AGPEAT120)
   2-Acyl-sn-glycero-3-phosphoethanolamine (n-C12:0) + ATP + Dodecanoate (n-C12:0) -> AMP + Phosphatidylethanolamine (didodecanoyl, n-C12:0) + Diphosphate  (cytosol)
   Genes: WP_023354015.1

51. 2-acyl-glycerophospho-glycerol acyltransferase (n-C12:0) (2AGPGAT120)
   2-Acyl-sn-glycero-3-phosphoglycerol (n-C12:0) + ATP + Dodecanoate (n-C12:0) -> AMP + Phosphatidylglycerol (didodecanoyl, n-C12:0) + Diphosphate  (cytosol)
   Genes: WP_023354015.1

52. Glycerol-3-phosphate acyltransferase (C12:0) (G3PAT120), EC 2.3.1.15
   Dodecanoyl-ACP (n-C12:0ACP) + Glycerol 3-phosphate -> 1-dodecanoyl-sn-glycerol 3-phosphate + Acyl carrier protein  (cytosol)
   Genes: WP_023353288.1

53. Glycerol-3-phosphate acyltransferase (C14:0) (G3PAT140), EC 2.3.1.15
   Glycerol 3-phosphate + Myristoyl-ACP (n-C14:0ACP) -> 1-tetradecanoyl-sn-glycerol 3-phosphate + Acyl carrier protein  (cytosol)
   Genes: WP_023353288.1

54. Glycerol-3-phosphate acyltransferase (C16:0) (G3PAT160), EC 2.3.1.15
   Glycerol 3-phosphate + Palmitoyl-ACP (n-C16:0ACP) -> 1-hexadecanoyl-sn-glycerol 3-phosphate + Acyl carrier protein  (cytosol)
   Genes: WP_023353288.1

55. Glycerol-3-phosphate acyltransferase (C16:1) (G3PAT161), EC 2.3.1.15
   Glycerol 3-phosphate + Cis-hexadec-9-enoyl-[acyl-carrier protein] (n-C16:1) -> 1-hexadec-9-enoyl-sn-glycerol 3-phosphate + Acyl carrier protein  (cytosol)
   Genes: WP_023353288.1

56. Glycerol-3-phosphate acyltransferase (C18:0) (G3PAT180), EC 2.3.1.15
   Glycerol 3-phosphate + Octadecanoyl-ACP (n-C18:0ACP) -> 1-octadecanoyl-sn-glycerol 3-phosphate + Acyl carrier protein  (cytosol)
   Genes: WP_023353288.1

57. Glycerol-3-phosphate acyltransferase (C18:1) (G3PAT181), EC 2.3.1.15
   Glycerol 3-phosphate + Cis-octadec-11-enoyl-[acyl-carrier protein] (n-C18:1) -> 1-octadec-11-enoyl-sn-glycerol 3-phosphate + Acyl carrier protein  (cytosol)
   Genes: WP_023353288.1

58. Glycerol-3-phosphate dehydrogenase (NAD) (G3PD1), EC 1.1.1.94
   Glycerol 3-phosphate + NAD+ <-> Dihydroxyacetone phosphate + H+ + NADH  (cytosol)
   Genes: WP_023353088.1 or WP_035041258.1

59. Lysophospholipase L2 (2-acylglycerophosphotidate, n-C14:0) (LPLIPAL2A140), EC 3.1.1.5
   2-tetradecanoyl-sn-glycerol 3-phosphate + H2O -> Glycerol 3-phosphate + 2 H+ + Tetradecanoate (n-C14:0)  (cytosol)

60. 2-acyl-glycerophospho-ethanolamine acyltransferase (n-C14:0) (2AGPEAT140)
   2-Acyl-sn-glycero-3-phosphoethanolamine (n-C14:0) + ATP + Tetradecanoate (n-C14:0) -> AMP + Phosphatidylethanolamine (ditetradecanoyl, n-C14:0) + Diphosphate  (cytosol)
   Genes: WP_023354015.1

61. 2-acyl-glycerophospho-glycerol acyltransferase (n-C14:0) (2AGPGAT140)
   2-Acyl-sn-glycero-3-phosphoglycerol (n-C14:0) + ATP + Tetradecanoate (n-C14:0) -> AMP + Phosphatidylglycerol (ditetradecanoyl, n-C14:0) + Diphosphate  (cytosol)
   Genes: WP_023354015.1

62. Lysophospholipase L2 (2-acylglycerophosphotidate, n-C14:1) (LPLIPAL2A141), EC 3.1.1.5
   2-tetradec-7-enoyl-sn-glycerol 3-phosphate + H2O -> Glycerol 3-phosphate + 2 H+ + Tetradecenoate (n-C14:1)  (cytosol)

63. 2-acyl-glycerophospho-glycerol acyltransferase (n-C14:1) (2AGPGAT141)
   2-Acyl-sn-glycero-3-phosphoglycerol (n-C14:1) + ATP + Tetradecenoate (n-C14:1) -> AMP + Phosphatidylglycerol (ditetradec-7-enoyl, n-C14:1) + Diphosphate  (cytosol)
   Genes: WP_023354015.1

64. Lysophospholipase L2 (2-acylglycerophosphotidate, n-C18:1) (LPLIPAL2A181)
   2-octadec-11-enoyl-sn-glycerol 3-phosphate + H2O -> Glycerol 3-phosphate + 2 H+ + Octadecenoate (n-C18:1)  (cytosol)

65. 2-acyl-glycerophospho-ethanolamine acyltransferase (n-C18:1) (2AGPEAT181)
   2-Acyl-sn-glycero-3-phosphoethanolamine (n-C18:1) + ATP + Octadecenoate (n-C18:1) -> AMP + Phosphatidylethanolamine (dioctadec-11-enoyl, n-C18:1) + Diphosphate  (cytosol)
   Genes: WP_023354015.1

66. 2-acyl-glycerophospho-glycerol acyltransferase (n-C18:1) (2AGPGAT181)
   2-Acyl-sn-glycero-3-phosphoglycerol (n-C18:1) + ATP + Octadecenoate (n-C18:1) -> AMP + Phosphatidylglycerol (dioctadec-11-enoyl, n-C18:1) + Diphosphate  (cytosol)
   Genes: WP_023354015.1

67. Lysophospholipase L2 (2-acylglycerophosphoethanolamine, n-C14:1) (LPLIPAL2E141)
   2-Acyl-sn-glycero-3-phosphoethanolamine (n-C14:1) + H2O -> Sn-Glycero-3-phosphoethanolamine + H+ + Tetradecenoate (n-C14:1)  (cytosol)

68. Glycerophosphodiester phosphodiesterase (Glycerophosphoethanolamine) (GPDDA2), EC 3.1.4.46
   Sn-Glycero-3-phosphoethanolamine + H2O -> Ethanolamine + Glycerol 3-phosphate + H+  (cytosol)
   Genes: WP_023356140.1

69. Lysophospholipase L2 (2-acylglycerophosphoethanolamine, n-C16:0) (LPLIPAL2E160), EC 3.1.1.5
   2-Acyl-sn-glycero-3-phosphoethanolamine (n-C16:0) + H2O -> Sn-Glycero-3-phosphoethanolamine + H+ + Hexadecanoate (n-C16:0)  (cytosol)
   Genes: WP_023353900.1

70. 2-acyl-glycerophospho-ethanolamine acyltransferase (n-C16:0) (2AGPEAT160), EC 2.3.1.40
   2-Acyl-sn-glycero-3-phosphoethanolamine (n-C16:0) + ATP + Hexadecanoate (n-C16:0) -> AMP + Phosphatidylethanolamine (dihexadecanoyl, n-C16:0) + Diphosphate  (cytosol)
   Genes: WP_023354015.1

71. 2-acyl-glycerophospho-glycerol acyltransferase (n-C16:0) (2AGPGAT160)
   2-Acyl-sn-glycero-3-phosphoglycerol (n-C16:0) + ATP + Hexadecanoate (n-C16:0) -> AMP + Phosphatidylglycerol (dihexadecanoyl, n-C16:0) + Diphosphate  (cytosol)
   Genes: WP_023354015.1

72. Lysophospholipase L2 (2-acylglycerophosphoethanolamine, n-C16:1) (LPLIPAL2E161)
   2-Acyl-sn-glycero-3-phosphoethanolamine (n-C16:1) + H2O -> Sn-Glycero-3-phosphoethanolamine + H+ + Hexadecenoate (n-C16:1)  (cytosol)

73. 2-acyl-glycerophospho-ethanolamine acyltransferase (n-C16:1) (2AGPEAT161)
   2-Acyl-sn-glycero-3-phosphoethanolamine (n-C16:1) + ATP + Hexadecenoate (n-C16:1) -> AMP + Phosphatidylethanolamine (dihexadec-9enoyl, n-C16:1) + Diphosphate  (cytosol)
   Genes: WP_023354015.1

74. 2-acyl-glycerophospho-glycerol acyltransferase (n-C16:1) (2AGPGAT161)
   2-Acyl-sn-glycero-3-phosphoglycerol (n-C16:1) + ATP + Hexadecenoate (n-C16:1) -> AMP + Phosphatidylglycerol (dihexadec-9-enoyl, n-C16:1) + Diphosphate  (cytosol)
   Genes: WP_023354015.1

75. Lysophospholipase L2 (2-acylglycerophosphoethanolamine, n-C18:0) (LPLIPAL2E180), EC 3.1.1.5
   2-Acyl-sn-glycero-3-phosphoethanolamine (n-C18:0) + H2O -> Sn-Glycero-3-phosphoethanolamine + H+ + Octadecanoate (n-C18:0)  (cytosol)
   Genes: WP_023353900.1

76. 2-acyl-glycerophospho-ethanolamine acyltransferase (n-C18:0) (2AGPEAT180), EC 2.3.1.40
   2-Acyl-sn-glycero-3-phosphoethanolamine (n-C18:0) + ATP + Octadecanoate (n-C18:0) -> AMP + Phosphatidylethanolamine (dioctadecanoyl, n-C18:0) + Diphosphate  (cytosol)
   Genes: WP_023354015.1

77. 2-acyl-glycerophospho-glycerol acyltransferase (n-C18:0) (2AGPGAT180)
   2-Acyl-sn-glycero-3-phosphoglycerol (n-C18:0) + ATP + Octadecanoate (n-C18:0) -> AMP + Phosphatidylglycerol (dioctadecanoyl, n-C18:0) + Diphosphate  (cytosol)
   Genes: WP_023354015.1

78. Lysophospholipase L2 (2-acylglycerophosphoethanolamine, n-C18:1) (LPLIPAL2E181)
   2-Acyl-sn-glycero-3-phosphoethanolamine (n-C18:1) + H2O -> Sn-Glycero-3-phosphoethanolamine + H+ + Octadecenoate (n-C18:1)  (cytosol)

79. Lysophospholipase L2 (2-acylglycerophosphoglycerol, n-C12:0) (LPLIPAL2G120)
   2-Acyl-sn-glycero-3-phosphoglycerol (n-C12:0) + H2O -> Dodecanoate (n-C12:0) + Glycerophosphoglycerol + H+  (cytosol)

80. Glycerophosphodiester phosphodiesterase (Glycerophosphoglycerol) (GPDDA4), EC 3.1.4.46
   Glycerophosphoglycerol + H2O -> Glycerol + Glycerol 3-phosphate + H+  (cytosol)
   Genes: WP_023356140.1

81. Lysophospholipase L2 (2-acylglycerophosphoglycerol, n-C14:0) (LPLIPAL2G140)
   2-Acyl-sn-glycero-3-phosphoglycerol (n-C14:0) + H2O -> Glycerophosphoglycerol + H+ + Tetradecanoate (n-C14:0)  (cytosol)

82. Lysophospholipase L2 (2-acylglycerophosphoglycerol, n-C14:1) (LPLIPAL2G141)
   2-Acyl-sn-glycero-3-phosphoglycerol (n-C14:1) + H2O -> Glycerophosphoglycerol + H+ + Tetradecenoate (n-C14:1)  (cytosol)

83. Lysophospholipase L2 (2-acylglycerophosphoglycerol, n-C16:0) (LPLIPAL2G160)
   2-Acyl-sn-glycero-3-phosphoglycerol (n-C16:0) + H2O -> Glycerophosphoglycerol + H+ + Hexadecanoate (n-C16:0)  (cytosol)

84. Lysophospholipase L2 (2-acylglycerophosphoglycerol, n-C16:1) (LPLIPAL2G161)
   2-Acyl-sn-glycero-3-phosphoglycerol (n-C16:1) + H2O -> Glycerophosphoglycerol + H+ + Hexadecenoate (n-C16:1)  (cytosol)

85. Lysophospholipase L2 (2-acylglycerophosphoglycerol, n-C18:0) (LPLIPAL2G180)
   2-Acyl-sn-glycero-3-phosphoglycerol (n-C18:0) + H2O -> Glycerophosphoglycerol + H+ + Octadecanoate (n-C18:0)  (cytosol)

86. Lysophospholipase L2 (2-acylglycerophosphoglycerol, n-C18:1) (LPLIPAL2G181)
   2-Acyl-sn-glycero-3-phosphoglycerol (n-C18:1) + H2O -> Glycerophosphoglycerol + H+ + Octadecenoate (n-C18:1)  (cytosol)

87. Phosphatidate phosphatase (periplasmic, n-C16:0) (PAPA160pp), EC 3.1.3.4
   H2O + 1,2-dihexadecanoyl-sn-glycerol 3-phosphate -> 1,2-Diacyl-sn-glycerol (dihexadecanoyl, n-C16:0) + Phosphate  (periplasm)

88. Phosphatidate phosphatase (periplasmic, n-C18:0) (PAPA180pp)
   H2O + 1,2-dioctadecanoyl-sn-glycerol 3-phosphate -> 1,2-Diacyl-sn-glycerol (dioctadecanoyl, n-C18:0) + Phosphate  (periplasm)

89. Phosphatidylglycerol phosphate phosphatase (periplasm, n-C14:0) (PGPP120pp), EC 3.1.3.27
   H2O + Phosphatidylglycerophosphate (didodecanoyl, n-C12:0) -> Phosphatidylglycerol (didodecanoyl, n-C12:0) + Phosphate  (periplasm)

90. Phospholipase A1 (phosphatidylglycerol, n-C12:0) (periplasm) (PLIPA1G120pp)
   H2O + Phosphatidylglycerol (didodecanoyl, n-C12:0) -> 2-Acyl-sn-glycero-3-phosphoglycerol (n-C12:0) + Dodecanoate (n-C12:0) + H+  (periplasm)

91. Phosphatidylglycerol phosphate phosphatase (periplasm, n-C14:0) (PGPP140pp)
   H2O + Phosphatidylglycerophosphate (ditetradecanoyl, n-C14:0) -> Phosphatidylglycerol (ditetradecanoyl, n-C14:0) + Phosphate  (periplasm)

92. Phospholipase A1 (phosphatidylglycerol, n-C14:0) (periplasm) (PLIPA1G140pp)
   H2O + Phosphatidylglycerol (ditetradecanoyl, n-C14:0) -> 2-Acyl-sn-glycero-3-phosphoglycerol (n-C14:0) + H+ + Tetradecanoate (n-C14:0)  (periplasm)

93. Phosphatidylglycerol phosphate phosphatase (periplasm, n-C14:1) (PGPP141pp)
   H2O + Phosphatidylglycerophosphate (ditetradec-7-enoyl, n-C14:1) -> Phosphatidylglycerol (ditetradec-7-enoyl, n-C14:1) + Phosphate  (periplasm)

94. Phospholipase A1 (phosphatidylglycerol, n-C14:1) (periplasm) (PLIPA1G141pp)
   H2O + Phosphatidylglycerol (ditetradec-7-enoyl, n-C14:1) -> 2-Acyl-sn-glycero-3-phosphoglycerol (n-C14:1) + H+ + Tetradecenoate (n-C14:1)  (periplasm)

95. Phosphatidylglycerol phosphate phosphatase (periplasm, n-C16:0) (PGPP160pp), EC 3.1.3.27
   H2O + Phosphatidylglycerophosphate (dihexadecanoyl, n-C16:0) -> Phosphatidylglycerol (dihexadecanoyl, n-C16:0) + Phosphate  (periplasm)

96. Phospholipase A1 (phosphatidylglycerol, n-C16:0) (periplasm) (PLIPA1G160pp)
   H2O + Phosphatidylglycerol (dihexadecanoyl, n-C16:0) -> 2-Acyl-sn-glycero-3-phosphoglycerol (n-C16:0) + H+ + Hexadecanoate (n-C16:0)  (periplasm)

97. Phosphatidylglycerol phosphate phosphatase (periplasm, n-C16:1) (PGPP161pp), EC 3.1.3.27
   H2O + Phosphatidylglycerophosphate (dihexadec-9-enoyl, n-C16:1) -> Phosphatidylglycerol (dihexadec-9-enoyl, n-C16:1) + Phosphate  (periplasm)

98. Phospholipase A1 (phosphatidylglycerol, n-C16:1) (periplasm) (PLIPA1G161pp)
   H2O + Phosphatidylglycerol (dihexadec-9-enoyl, n-C16:1) -> 2-Acyl-sn-glycero-3-phosphoglycerol (n-C16:1) + H+ + Hexadecenoate (n-C16:1)  (periplasm)

99. Phosphatidylglycerol phosphate phosphatase (periplasm, n-C18:0) (PGPP180pp), EC 3.1.3.27
   H2O + Phosphatidylglycerophosphate (dioctadecanoyl, n-C18:0) -> Phosphatidylglycerol (dioctadecanoyl, n-C18:0) + Phosphate  (periplasm)

100. Phospholipase A1 (phosphatidylglycerol, n-C18:0) (periplasm) (PLIPA1G180pp)
   H2O + Phosphatidylglycerol (dioctadecanoyl, n-C18:0) -> 2-Acyl-sn-glycero-3-phosphoglycerol (n-C18:0) + H+ + Octadecanoate (n-C18:0)  (periplasm)

101. Phosphatidylglycerol phosphate phosphatase (periplasm, n-C18:1) (PGPP181pp), EC 3.1.3.27
   H2O + Phosphatidylglycerophosphate (dioctadec-11-enoyl, n-C18:1) -> Phosphatidylglycerol (dioctadec-11-enoyl, n-C18:1) + Phosphate  (periplasm)

102. Phospholipase A1 (phosphatidylglycerol, n-C18:1) (periplasm) (PLIPA1G181pp)
   H2O + Phosphatidylglycerol (dioctadec-11-enoyl, n-C18:1) -> 2-Acyl-sn-glycero-3-phosphoglycerol (n-C18:1) + H+ + Octadecenoate (n-C18:1)  (periplasm)

103. Phospholipase A1 (phosphatidate, n-C12:0) (periplasm) (PLIPA1A120pp), EC 3.1.1.32
   H2O + 1,2-didodecanoyl-sn-glycerol 3-phosphate -> 2-dodecanoyl-sn-glycerol 3-phosphate + Dodecanoate (n-C12:0)  (periplasm)

104. Phospholipase A1 (phosphatidate, n-C14:0) (periplasm) (PLIPA1A140pp), EC 3.1.1.32
   H2O + 1,2-ditetradecanoyl-sn-glycerol 3-phosphate -> 2-tetradecanoyl-sn-glycerol 3-phosphate + Tetradecanoate (n-C14:0)  (periplasm)

105. Phospholipase A1 (phosphatidate, n-C14:1) (periplasm) (PLIPA1A141pp), EC 3.1.1.32
   H2O + 1,2-ditetradec-7-enoyl-sn-glycerol 3-phosphate -> 2-tetradec-7-enoyl-sn-glycerol 3-phosphate + Tetradecenoate (n-C14:1)  (periplasm)

106. Phospholipase A1 (phosphatidate, n-C18:1) (periplasm) (PLIPA1A181pp)
   H2O + 1,2-dioctadec-11-enoyl-sn-glycerol 3-phosphate -> 2-octadec-11-enoyl-sn-glycerol 3-phosphate + Octadecenoate (n-C18:1)  (periplasm)

107. Phospholipase A1 (phosphatidylethanolamine, n-C12:0) (periplasm) (PLIPA1E120pp)
   H2O + Phosphatidylethanolamine (didodecanoyl, n-C12:0) -> 2-Acyl-sn-glycero-3-phosphoethanolamine (n-C12:0) + Dodecanoate (n-C12:0) + H+  (periplasm)

108. Phospholipase A1 (phosphatidylethanolamine, n-C14:0) (periplasm) (PLIPA1E140pp)
   H2O + Phosphatidylethanolamine (ditetradecanoyl, n-C14:0) -> 2-Acyl-sn-glycero-3-phosphoethanolamine (n-C14:0) + H+ + Tetradecanoate (n-C14:0)  (periplasm)

109. Phospholipase A1 (phosphatidylethanolamine, n-C14:1) (periplasm) (PLIPA1E141pp)
   H2O + Phosphatidylethanolamine (ditetradec-7-enoyl, n-C14:1) -> 2-Acyl-sn-glycero-3-phosphoethanolamine (n-C14:1) + H+ + Tetradecenoate (n-C14:1)  (periplasm)

110. Phospholipase A1 (phosphatidylethanolamine, n-C16:0) (periplasm) (PLIPA1E160pp), EC 3.1.1.32
   H2O + Phosphatidylethanolamine (dihexadecanoyl, n-C16:0) -> 2-Acyl-sn-glycero-3-phosphoethanolamine (n-C16:0) + H+ + Hexadecanoate (n-C16:0)  (periplasm)

111. Phospholipase A1 (phosphatidylethanolamine, n-C16:1) (periplasm) (PLIPA1E161pp)
   H2O + Phosphatidylethanolamine (dihexadec-9enoyl, n-C16:1) -> 2-Acyl-sn-glycero-3-phosphoethanolamine (n-C16:1) + H+ + Hexadecenoate (n-C16:1)  (periplasm)

112. Phospholipase A1 (phosphatidylethanolamine, n-C18:0) (periplasm) (PLIPA1E180pp), EC 3.1.1.32
   H2O + Phosphatidylethanolamine (dioctadecanoyl, n-C18:0) -> 2-Acyl-sn-glycero-3-phosphoethanolamine (n-C18:0) + H+ + Octadecanoate (n-C18:0)  (periplasm)

113. Phospholipase A1 (phosphatidylethanolamine, n-C18:1) (periplasm) (PLIPA1E181pp)
   H2O + Phosphatidylethanolamine (dioctadec-11-enoyl, n-C18:1) -> 2-Acyl-sn-glycero-3-phosphoethanolamine (n-C18:1) + H+ + Octadecenoate (n-C18:1)  (periplasm)